Exchange/demand reaction in Robinsoniella nov ERR2221391
Subsystem of AGORA2 Robinsoniella nov ERR2221391, a genome-scale metabolic model of Robinsoniella nov ERR2221391, version 2.01. It holds 125 reactions and 109 genes.

reaction | equation | compartment | EC | gene rule | PMID
Demand for ATP, Cytosolic | ATP + H2O → ADP + H+ + phosphate | cytosol | - | - | -
DNA replication | → DNA replication | cytosol | - | ERR2221391.contigs.RAST.CDS.2283 and (ERR2221391.contigs.RAST.CDS.2492 or ERR2221391.contigs.RAST.CDS.3002 or ERR2221391.contigs.RAST.CDS.348) and (ERR2221391.contigs.RAST.CDS.1507 or ERR2221391.contigs.RAST.CDS.718) and (ERR2221391.contigs.RAST.CDS.333 or ERR2221391.contigs.RAST.CDS.3099) and unknown gene and ERR2221391.contigs.RAST.CDS.2346 and (ERR2221391.contigs.RAST.CDS.3079 or ERR2221391.contigs.RAST.CDS.1929 or ERR2221391.contigs.RAST.CDS.349) and ERR2221391.contigs.RAST.CDS.2938 and ERR2221391.contigs.RAST.CDS.2345 and unknown gene and (ERR2221391.contigs.RAST.CDS.1704 or ERR2221391.contigs.RAST.CDS.2857) and ERR2221391.contigs.RAST.CDS.2651 and ERR2221391.contigs.RAST.CDS.380 and ERR2221391.contigs.RAST.CDS.1380 and ERR2221391.contigs.RAST.CDS.2215 and ERR2221391.contigs.RAST.CDS.975 and (ERR2221391.contigs.RAST.CDS.1398 or ERR2221391.contigs.RAST.CDS.2219) and unknown gene and (ERR2221391.contigs.RAST.CDS.2220 or ERR2221391.contigs.RAST.CDS.1399) and ERR2221391.contigs.RAST.CDS.3186 and ERR2221391.contigs.RAST.CDS.2216 and unknown gene and ERR2221391.contigs.RAST.CDS.2071 | -
Protein biosynthesis | → Protein biosynthesis | cytosol | - | ERR2221391.contigs.RAST.CDS.987 and ERR2221391.contigs.RAST.CDS.423 and ERR2221391.contigs.RAST.CDS.3151 and ERR2221391.contigs.RAST.CDS.928 and ERR2221391.contigs.RAST.CDS.432 and ERR2221391.contigs.RAST.CDS.1264 and ERR2221391.contigs.RAST.CDS.422 and ERR2221391.contigs.RAST.CDS.1656 and ERR2221391.contigs.RAST.CDS.1567 and ERR2221391.contigs.RAST.CDS.1052 and ERR2221391.contigs.RAST.CDS.437 and ERR2221391.contigs.RAST.CDS.439 and ERR2221391.contigs.RAST.CDS.2877 and ERR2221391.contigs.RAST.CDS.450 and ERR2221391.contigs.RAST.CDS.2209 and ERR2221391.contigs.RAST.CDS.430 and ERR2221391.contigs.RAST.CDS.3130 and ERR2221391.contigs.RAST.CDS.121 and ERR2221391.contigs.RAST.CDS.1723 and ERR2221391.contigs.RAST.CDS.436 and ERR2221391.contigs.RAST.CDS.1116 and ERR2221391.contigs.RAST.CDS.3001 and ERR2221391.contigs.RAST.CDS.1881 and unknown genes and ERR2221391.contigs.RAST.CDS.441 and ERR2221391.contigs.RAST.CDS.1722 and ERR2221391.contigs.RAST.CDS.434 and ERR2221391.contigs.RAST.CDS.685 and ERR2221391.contigs.RAST.CDS.378 and unknown gene and ERR2221391.contigs.RAST.CDS.162 and ERR2221391.contigs.RAST.CDS.1215 and ERR2221391.contigs.RAST.CDS.1117 and ERR2221391.contigs.RAST.CDS.449 and ERR2221391.contigs.RAST.CDS.442 and ERR2221391.contigs.RAST.CDS.1118 and unknown gene and ERR2221391.contigs.RAST.CDS.435 and ERR2221391.contigs.RAST.CDS.1347 and ERR2221391.contigs.RAST.CDS.3220 and ERR2221391.contigs.RAST.CDS.433 and unknown gene and ERR2221391.contigs.RAST.CDS.3194 and ERR2221391.contigs.RAST.CDS.83 and ERR2221391.contigs.RAST.CDS.452 and ERR2221391.contigs.RAST.CDS.428 and ERR2221391.contigs.RAST.CDS.120 and ERR2221391.contigs.RAST.CDS.684 and ERR2221391.contigs.RAST.CDS.1130 and ERR2221391.contigs.RAST.CDS.429 and ERR2221391.contigs.RAST.CDS.2932 and ERR2221391.contigs.RAST.CDS.448 and (ERR2221391.contigs.RAST.CDS.1924 or ERR2221391.contigs.RAST.CDS.1919) and ERR2221391.contigs.RAST.CDS.3275 and ERR2221391.contigs.RAST.CDS.438 and ERR2221391.contigs.RAST.CDS.426 and ERR2221391.contigs.RAST.CDS.3198 and ERR2221391.contigs.RAST.CDS.668 and ERR2221391.contigs.RAST.CDS.1426 and ERR2221391.contigs.RAST.CDS.431 and unknown gene and ERR2221391.contigs.RAST.CDS.424 and ERR2221391.contigs.RAST.CDS.1303 and ERR2221391.contigs.RAST.CDS.427 and ERR2221391.contigs.RAST.CDS.1216 and ERR2221391.contigs.RAST.CDS.425 and ERR2221391.contigs.RAST.CDS.1265 and ERR2221391.contigs.RAST.CDS.977 and ERR2221391.contigs.RAST.CDS.3003 and ERR2221391.contigs.RAST.CDS.440 and ERR2221391.contigs.RAST.CDS.1873 and unknown gene and ERR2221391.contigs.RAST.CDS.3219 and unknown gene and ERR2221391.contigs.RAST.CDS.1004 and ERR2221391.contigs.RAST.CDS.3273 | -
RNA transcription | → RNA transcription | cytosol | - | ERR2221391.contigs.RAST.CDS.451 and unknown gene and ERR2221391.contigs.RAST.CDS.334 and ERR2221391.contigs.RAST.CDS.3197 and (ERR2221391.contigs.RAST.CDS.1703 or ERR2221391.contigs.RAST.CDS.2018 or ERR2221391.contigs.RAST.CDS.621) and unknown gene and ERR2221391.contigs.RAST.CDS.1212 and unknown genes and ERR2221391.contigs.RAST.CDS.1211 and ERR2221391.contigs.RAST.CDS.395 and ERR2221391.contigs.RAST.CDS.2723 and ERR2221391.contigs.RAST.CDS.2208 | -
Boundary reactions, cytosol, leaves the system: 4-Hydroxy-benzyl alcohol; 5-deoxyribose; Biotin.
Boundary reactions, cytosol, both ways: 4,5-dihydroxy-2,3-pentanedione; Produced biomass; Peptidoglycan polymer (n-1 subunits).
Boundary reactions, extracellular space, both ways: meso-2,6-Diaminoheptanedioate; 2-Dehydro-3-deoxy-D-gluconate; (3,4-dihydroxyphenyl)acetate; 3-Hydroxyphenylacetate; Acetate; Acetaldehyde; N-acetyl-D-glucosamine; Adenosylcobalamin; L-alanine; L-alanyl-L-aspartate; L-alanyl-L-glutamine; L-alanyl-L-glutamate; L-alanylglycine; L-alanyl-L-histidine; L-alanyl-L-leucine; L-alanyl-L-threonine; Allantoin; L-arabinose; Arbutin; Arsenobetaine; (R)-3-hydroxybutyrate; Biotin; calcium(2+); Cob(I)alamin; Cob(II)alamin; Cadmium; cellobiose; L-cysteinylglycine; Choline; Chloride; Carbon dioxide; Co2+; chromate; cytosine; Cu2+; 2-deoxy-D-ribose; Ethanol; Fe2+; Fe3+; Folate; Formate; D-Fructose; Fumarate; D-Galactose; galactitol; D-Glucosamine; D-glucose; L-glutamine; L-glutamate; Glycine; Glycyl-L-asparagine; Glycyl-L-aspartate; glycine betaine; Glycerol 3-phosphate; Gly-Cys; Glycyl-L-glutamine; Glycyl-L-glutamate; Glycylleucine; Glycyl-L-methionine; Glycylphenylalanine; Glycylproline; Glycyl-L-tyrosine; proton; Water; Hg2+; L-isoleucine; Indole; potassium; L-lactate; L-leucine; L-lysine; Maltose; Maltohexaose; maltotriose; D-Mannose; D-Methionine; L-methionine; L-methionyl-L-alanine; L-methionine-R-sulfoxide; L-Methionine Sulfoxide; magnesium; Mn2+; D-Mannitol; Menaquinone 7; Sodium; Nicotinate; Ammonium; O2; octadecanoate (n-C18:0); Lead; L-phenylalanine; Protoheme; hydrogenphosphate; (R)-Pantothenate; L-proline; Putrescine; D-ribose; Riboflavin; Salicin; D-glucitol; L-serine; Siroheme; sulfate; Spermidine; Succinate; Sucrose; Thiamin; Thymidine; Trehalose; L-tyrosine; uracil; Urea; L-valine; aldehydo-D-xylose; Zinc.

Genes: ERR2221391.contigs.RAST.CDS.2283, ERR2221391.contigs.RAST.CDS.2492, ERR2221391.contigs.RAST.CDS.3002, ERR2221391.contigs.RAST.CDS.348, ERR2221391.contigs.RAST.CDS.1507, ERR2221391.contigs.RAST.CDS.718, ERR2221391.contigs.RAST.CDS.333, ERR2221391.contigs.RAST.CDS.3099, ERR2221391.contigs.RAST.CDS.2346, ERR2221391.contigs.RAST.CDS.3079, ERR2221391.contigs.RAST.CDS.1929, ERR2221391.contigs.RAST.CDS.349, ERR2221391.contigs.RAST.CDS.2938, ERR2221391.contigs.RAST.CDS.2345, ERR2221391.contigs.RAST.CDS.1704, ERR2221391.contigs.RAST.CDS.2857, ERR2221391.contigs.RAST.CDS.2651, ERR2221391.contigs.RAST.CDS.380, ERR2221391.contigs.RAST.CDS.1380, ERR2221391.contigs.RAST.CDS.2215, ERR2221391.contigs.RAST.CDS.975, ERR2221391.contigs.RAST.CDS.1398, ERR2221391.contigs.RAST.CDS.2219, ERR2221391.contigs.RAST.CDS.2220, ERR2221391.contigs.RAST.CDS.1399, ERR2221391.contigs.RAST.CDS.3186, ERR2221391.contigs.RAST.CDS.2216, ERR2221391.contigs.RAST.CDS.2071, ERR2221391.contigs.RAST.CDS.987, ERR2221391.contigs.RAST.CDS.423, ERR2221391.contigs.RAST.CDS.3151, ERR2221391.contigs.RAST.CDS.928, ERR2221391.contigs.RAST.CDS.432, ERR2221391.contigs.RAST.CDS.1264, ERR2221391.contigs.RAST.CDS.422, ERR2221391.contigs.RAST.CDS.1656, ERR2221391.contigs.RAST.CDS.1567, ERR2221391.contigs.RAST.CDS.1052, ERR2221391.contigs.RAST.CDS.437, ERR2221391.contigs.RAST.CDS.439, ERR2221391.contigs.RAST.CDS.2877, ERR2221391.contigs.RAST.CDS.450, ERR2221391.contigs.RAST.CDS.2209, ERR2221391.contigs.RAST.CDS.430, ERR2221391.contigs.RAST.CDS.3130, ERR2221391.contigs.RAST.CDS.121, ERR2221391.contigs.RAST.CDS.1723, ERR2221391.contigs.RAST.CDS.436, ERR2221391.contigs.RAST.CDS.1116, ERR2221391.contigs.RAST.CDS.3001, ERR2221391.contigs.RAST.CDS.1881, ERR2221391.contigs.RAST.CDS.441, ERR2221391.contigs.RAST.CDS.1722, ERR2221391.contigs.RAST.CDS.434, ERR2221391.contigs.RAST.CDS.685, ERR2221391.contigs.RAST.CDS.378, ERR2221391.contigs.RAST.CDS.162, ERR2221391.contigs.RAST.CDS.1215, ERR2221391.contigs.RAST.CDS.1117, ERR2221391.contigs.RAST.CDS.449, ERR2221391.contigs.RAST.CDS.442, ERR2221391.contigs.RAST.CDS.1118, ERR2221391.contigs.RAST.CDS.435, ERR2221391.contigs.RAST.CDS.1347, ERR2221391.contigs.RAST.CDS.3220, ERR2221391.contigs.RAST.CDS.433, ERR2221391.contigs.RAST.CDS.3194, ERR2221391.contigs.RAST.CDS.83, ERR2221391.contigs.RAST.CDS.452, ERR2221391.contigs.RAST.CDS.428, ERR2221391.contigs.RAST.CDS.120, ERR2221391.contigs.RAST.CDS.684, ERR2221391.contigs.RAST.CDS.1130, ERR2221391.contigs.RAST.CDS.429, ERR2221391.contigs.RAST.CDS.2932, ERR2221391.contigs.RAST.CDS.448, ERR2221391.contigs.RAST.CDS.1924, ERR2221391.contigs.RAST.CDS.1919, ERR2221391.contigs.RAST.CDS.3275, ERR2221391.contigs.RAST.CDS.438, ERR2221391.contigs.RAST.CDS.426, ERR2221391.contigs.RAST.CDS.3198, ERR2221391.contigs.RAST.CDS.668, ERR2221391.contigs.RAST.CDS.1426, ERR2221391.contigs.RAST.CDS.431, ERR2221391.contigs.RAST.CDS.424, ERR2221391.contigs.RAST.CDS.1303, ERR2221391.contigs.RAST.CDS.427, ERR2221391.contigs.RAST.CDS.1216, ERR2221391.contigs.RAST.CDS.425, ERR2221391.contigs.RAST.CDS.1265, ERR2221391.contigs.RAST.CDS.977, ERR2221391.contigs.RAST.CDS.3003, ERR2221391.contigs.RAST.CDS.440, ERR2221391.contigs.RAST.CDS.1873, ERR2221391.contigs.RAST.CDS.3219, ERR2221391.contigs.RAST.CDS.1004, ERR2221391.contigs.RAST.CDS.3273, ERR2221391.contigs.RAST.CDS.451, ERR2221391.contigs.RAST.CDS.334, ERR2221391.contigs.RAST.CDS.3197, ERR2221391.contigs.RAST.CDS.1703, ERR2221391.contigs.RAST.CDS.2018, ERR2221391.contigs.RAST.CDS.621, ERR2221391.contigs.RAST.CDS.1212, ERR2221391.contigs.RAST.CDS.1211, ERR2221391.contigs.RAST.CDS.395, ERR2221391.contigs.RAST.CDS.2723, ERR2221391.contigs.RAST.CDS.2208